One subsystem of 1124_or_mb1_mdr_rdr_dp_mb2_lib_bz_fix (JorgeAEP/JorgeEspejel_MasterThesis), a genome-scale metabolic model of an organism or community that the file does not name: 8 reactions and 12 genes.
The model file names no subsystems; reactions are grouped by the subsystem or pathway that their identifiers have in BiGG, VMH, KEGG or MetaCyc, so a group may be only a fragment of its pathway.

1. Glutaminase, EC 1.4.1.13, 1.4.7.1, 3.5.1.2, 3.5.1.38, 4.3.3.6, 6.3.4.2, 6.3.5.2, 6.3.5.4, 6.3.5.5
   L-Glutamine + H2O -> L-Glutamate + Ammonium  (periplasm)
   Genes: NDLJNA_02024

2. Glutamine synthetase, EC 6.3.1.2
   ATP + L-Glutamate + Ammonium -> ADP + L-Glutamine + H+ + Phosphate  (cytosol)
   Genes: NDLJNA_00859

3. Glutaminase, EC 1.4.1.13, 1.4.7.1, 3.5.1.2, 3.5.1.38, 4.3.3.6, 6.3.4.2, 6.3.5.2, 6.3.5.4, 6.3.5.5
   L-Glutamine + H2O -> L-Glutamate + Ammonium  (cytosol)
   Genes: NDLJNA_00831 or NDLJNA_02925 or NDLJNA_03177

4. Glutamate Decarboxylase, EC 4.1.1.15
   L-Glutamate + H+ -> 4-Aminobutanoate + CO2  (cytosol)
   Genes: NDLJNA_01764

5. Glutamate dehydrogenase  NAD, EC 1.4.1.2, 1.4.1.3, 1.4.1.4
   L-Glutamate + H2O + NAD+ <-> 2-Oxoglutarate + H+ + NADH + Ammonium  (cytosol)
   Genes: NDLJNA_02551 or NDLJNA_04089

6. Glutamate dehydrogenase (NADP), EC 1.4.1.13, 1.4.1.3, 1.4.1.4
   L-Glutamate + H2O + NADP+ <-> 2-Oxoglutarate + H+ + NADPH + Ammonium  (cytosol)
   Genes: NDLJNA_02551 or NDLJNA_02829

7. Glutamate synthase  NADH2, EC 1.4.1.14
   2-Oxoglutarate + L-Glutamine + H+ + NADH -> 2 L-Glutamate + NAD+  (cytosol)
   Genes: NDLJNA_00932 or (NDLJNA_01033 and NDLJNA_01034)

8. Glutamate synthase (NADPH), EC 1.4.1.13
   2-Oxoglutarate + L-Glutamine + H+ + NADPH -> 2 L-Glutamate + NADP+  (cytosol)
   Genes: NDLJNA_00932 or NDLJNA_01033 or (NDLJNA_01033 and NDLJNA_01034)

Subsystem: Glutamate metabolism